# Glutathione metabolism - Bradyrhizobium sp. NDS-1
KEGG pathway bran00480
Organism: Bradyrhizobium sp. NDS-1 (Prokaryotes > Bacteria > Alphaproteobacteria > Bradyrhizobium)
Derived from the reference map by orthology, which does not show that the pathway is active here.
Only part of this genome's gene assignments is listed here.
Class: Metabolism > Metabolism of other amino acids

[Reactions]
  gamma-L-Glutamyl-L-cysteine => Glutathione. ATP + gamma-L-Glutamyl-L-cysteine + Glycine <=> ADP + Orthophosphate + Glutathione (R00497, EC 6.3.2.3). Catalysed by glutathione synthase: gshB (RX330_00840).
  5-Oxoproline => L-Glutamate. ATP + 5-Oxoproline + 2 H2O <=> ADP + Orthophosphate + L-Glutamate (R00251, EC 3.5.2.9). Catalysed by 5-oxoprolinase (ATP-hydrolysing) subunit A: RX330_19400.
  NADPH + Glutathione disulfide => NADP+ + Glutathione. 2 Glutathione + NADP+ <=> Glutathione disulfide + NADPH + H+ (R00115, EC 1.8.1.7). Catalysed by glutathione reductase (NADPH): gor (RX330_23505).
  NADP+ => NADPH. 6-Phospho-D-gluconate + NADP+ <=> D-Ribulose 5-phosphate + CO2 + NADPH + H+ (R01528, EC 1.1.1.44). Catalysed by 6-phosphogluconate dehydrogenase: gnd (RX330_30255).
  NADP+ => NADPH. beta-D-Glucose 6-phosphate + NADP+ <=> D-Glucono-1,5-lactone 6-phosphate + NADPH + H+ (R02736, EC 1.1.1.363, 1.1.1.49). Catalysed by glucose-6-phosphate 1-dehydrogenase: zwf (RX330_30260).
